Histidine metabolism in an organism or community that the file does not name
Subsystem of Skeletal Muscle ['T1(81358)'] (ACabbia/tissueModels-distance), a genome-scale metabolic model of an organism or community that the file does not name. It holds 4 reactions and 12 genes.
The model file names no subsystems; reactions are grouped by the subsystem or pathway that their identifiers have in BiGG, VMH, KEGG or MetaCyc, so a group may be only a fragment of its pathway.

- ATP(4-) + alpha-D-ribofuranose 5-phosphate -> AMP(2-) + proton + 5-O-phosphonato-alpha-D-ribofuranosyl diphosphate(5-) in the cytoplasm. phosphoribosylpyrophosphate synthetase (EC 2.7.6.1), encoded by HGNC:9462 or HGNC:9463 or HGNC:9465.
- S-adenosyl-L-methionine + histaminium -> S-adenosyl-L-homocysteine + proton + N(tele)-methylhistaminium in the cytoplasm. S-Adenosyl-L-methionine:histamine N-tele-methyltransferase (EC 2.1.1.8), encoded by HGNC:5028.
- water + N(tele)-methylhistaminium + dioxygen -> 1-methylimidazole-4-acetaldehyde + hydrogen peroxide + ammonium in the cytoplasm. N-Methylhistamine:oxygen oxidoreductase (deaminating), encoded by HGNC:549 or HGNC:550 or HGNC:80.
- 1-methylimidazole-4-acetaldehyde + water + NAD(1-) -> 1-methyl-4-imidazoleacetic acid + 2 proton + NADH(2-) in the cytoplasm. 3-Methylimidazole acetaldehyde:NAD+ oxidoreductase, encoded by HGNC:405 or HGNC:409 or HGNC:410 or HGNC:411 or HGNC:6834.

Genes: HGNC:405, HGNC:409, HGNC:410, HGNC:411, HGNC:6834, HGNC:549, HGNC:550, HGNC:80, HGNC:9462, HGNC:9463, HGNC:9465, HGNC:5028